One subsystem of SRR9220391.asm1 (Gibbons-Lab/2021_microbiome_course_data), a genome-scale metabolic model of an organism or community that the file does not name: 7 reactions and 7 genes.
The model file names no subsystems; reactions are grouped by the subsystem or pathway that their identifiers have in BiGG, VMH, KEGG or MetaCyc, so a group may be only a fragment of its pathway.

reaction | equation | compartment | EC | gene rule | PMID
Adenylate kinase (d form) | DAMP + DATP <=> 2 DADP | cytosol | - | k141_169_86 | -
3'-Phospho-5'-adenylyl sulfate 3'-phosphohydrolase | H2O + 3'-Phosphoadenylyl sulfate => Adenosine 5'-phosphosulfate + Phosphate | cytosol | 3.1.3.7 | k141_149_78 | -
Adenylate kinase | CMP + CTP <=> 2 CDP | cytosol | - | k141_169_86 | -
Adenylate kinase | CTP + DCMP <=> CDP + DCDP | cytosol | - | k141_169_86 | -
Nucleoside-diphosphatase (dUDP) | DUDP + H2O => DUMP + H+ + Phosphate | cytosol | 3.6.1.23 | k141_184_33 | -
Nucleoside-diphosphate kinase (ATP dIDP) | ATP + DIDP; 2'-deoxyinosine-5'-diphosphate(3-) <=> ADP + DITP(4-) | cytosol | 2.7.4.6 | k141_100_241 | -
Sulfate adenylyltransferase | ATP + H+ + Sulfate => Adenosine 5'-phosphosulfate + Diphosphate | cytosol | 2.7.7.4 | k141_49_93 or (k141_49_94 and k141_49_95) | -

Genes: k141_169_86, k141_149_78, k141_184_33, k141_100_241, k141_49_93, k141_49_94, k141_49_95

Subsystem: Nucleotides